One subsystem of No description (dengxiao01/model_contorl), a genome-scale metabolic model of Streptomyces coelicolor A3(2): 10 reactions and 10 genes.
The model file names no subsystems; reactions are grouped by the subsystem or pathway that their identifiers have in BiGG, VMH, KEGG or MetaCyc, so a group may be only a fragment of its pathway.

reaction | equation | compartment | EC | gene rule | PMID
mnxr188247 | IMP + H2O ⇌ 5-formamido-1-(5-phospho-D-ribosyl)imidazole-4-carboxamide | generic compartment 1 | 2.1.2.3, 3.5.4.10 | purH;SCO4814;SCD63A.25 | -
mnxr190625 | (6S)-10-formyltetrahydrofolate + 5-amino-1-(5-phospho-beta-D-ribosyl)imidazole-4-carboxamide ⇌ (6S)-5,6,7,8-tetrahydrofolate + 5-formamido-1-(5-phospho-D-ribosyl)imidazole-4-carboxamide | generic compartment 1 | 2.1.2.3 | purH;SCO4814;SCD63A.25 | -
mnxr188594 | orotidine 5'-phosphate + H(+) ⇌ UMP + CO2 | generic compartment 1 | 4.1.1.23 | pyrF;SCO1481;SC9C5.05c | -
mnxr188600 | orotidine 5'-phosphate + diphosphate ⇌ 5-phospho-alpha-D-ribose 1-diphosphate + orotate | generic compartment 1 | 2.4.2.10 | pyrE;SCO3650;SCH10.28c | -
mnxr192558 | L-aspartate + carbamoyl phosphate ⇌ H(+) + N-carbamoyl-L-aspartate + phosphate | generic compartment 1 | 2.1.3.2 | pyrB;SCO1487;SC9C5.11c | -
mnxr97428 | H(+) + N-carbamoyl-L-aspartate ⇌ (S)-dihydroorotate + H2O | generic compartment 1 | 3.5.2.3 | pyrC;SCO1486;SC9C5.10c | -
mnxr192666 | IMP + GTP + L-aspartate + 2 H(+) ⇌ GDP + N6-(1,2-Dicarboxyethyl)-AMP + phosphate | generic compartment 1 | 6.3.4.4 | purA;SCO3629;SCH10.07c | -
mnxr165854 | N(2)-formyl-N(1)-(5-phospho-beta-D-ribosyl)glycinamide + L-glutamine + ATP + H2O ⇌ 2-formamido-N(1)-(5-O-phospho-beta-D-ribosyl)acetamidine + H(+) + ADP + L-glutamate + phosphate | generic compartment 1 | 6.3.5.3 | purL;SCO4079;SCD25.15 or purQ;SCO4078;SCD25.14 | -
mnxr188149 | GMP + diphosphate + 2 H(+) + AMP + L-glutamate ⇌ XMP + L-glutamine + ATP + H2O | generic compartment 1 | 6.3.5.2 | guaA;SCO4785;SCD63.17 | -
mnxr190850 | UTP + L-glutamine + ATP + H2O ⇌ CTP + 2 H(+) + ADP + L-glutamate + phosphate | generic compartment 1 | 6.3.4.2 | pyrG;SCO1776;SCI51.16c | -

Subsystem: Purine and Pyrimidine Biosynthesis